One subsystem of Generated by homology with MetaCyc database (JunGeng/Microbiota-D3), a genome-scale metabolic model of Coprobacillus cateniformis: 3 reactions and 3 genes.

- ATP + C-terminal-L-glutamyl-gamma-L-alpha-aminoadipate(3-) → ADP + C-terminal-L-glutamyl-gamma-L-alpha-aminoadipate 6-phosphate(4-) in the system. [LysW]-L-L-2-aminoadipate 6-kinase;[LysW]-L-2aminoadipate 6-kinase;[LysW]-L-2-aminoadipate 6-kinase, encoded by argB.
- C-terminal-L-glutamyl-gamma-L-alpha-aminoadipate 6-phosphate(4-) + NADPH + H+ → C-terminal-L-glutamyl-gamma-L-alpha-aminoadipate semialdehyde(2-) + NADP+ + phosphate in the system. [LysW]-L-2-aminoadipate 6-phosphate reductase, encoded by WP_008789170.1.
- 2-oxoglutarate + L-2-aminoadipate ⇌ 2-oxoadipate + L-glutamate in the system. 2-aminoadipatee:2-oxoglutarate aminotransferase;2-aminoadipate-2-oxoglutarate aminotransferase;L-2-aminoadipate aminotransferase;alpha-aminoadipate aminotransferase (EC 2.6.1.39), encoded by HMPREF0273_RS0105700.

Genes: WP_008789170.1, argB, HMPREF0273_RS0105700

Subsystem: L-lysine biosynthesis V